Nucleotide interconversion in Lactobacillus paracasei subsp paracasei Lpp74
Subsystem of AGORA2 Lactobacillus paracasei subsp paracasei Lpp74, a genome-scale metabolic model of Lactobacillus paracasei subsp paracasei Lpp74, version 2.01. It holds 66 reactions and 59 genes.
Reactions are grouped by the subsystem they have in other AGORA2 strains.

- 2,3-cyclic UMP(1-) + H2O -> 3-UMP(2-) + H+ in the cytoplasm. 2,3-Cyclic UMP 3-nucleotidohydrolase (EC 3.1.4.16), encoded by LPP74_RS04380 or WP_003565320.1.
- 2,3-Cyclic CMP + H2O -> 3-cmp + H+ in the cytoplasm. 2,3-Cyclic CMP 3-nucleotidohydrolase (EC 3.1.4.16), encoded by LPP74_RS04380 or WP_003565320.1.
- 2,3-Cyclic AMP + H2O -> 3-AMP(2-) + H+ in the cytoplasm. 2,3-Cyclic AMP 3-nucleotidohydrolase (EC 3.1.4.16), encoded by WP_003565320.1 or LPP74_RS04380.
- 2,3-Cyclic GMP + H2O -> 3-GMP + H+ in the cytoplasm. 2,3-Cyclic GMP 3-nucleotidohydrolase (EC 3.1.4.16), encoded by WP_003565320.1 or LPP74_RS04380.
- AMP + ATP <-> 2 ADP in the cytoplasm. Adenylate Kinase (EC 2.7.4.3), encoded by 1256199.3.1001_17.peg.
- AMP + triphosphate(5-) <-> ADP + Diphosphate in the cytoplasm. adenylate kinase (Inorganic triphosphate) (EC 2.7.4.3), encoded by LPP74_RS09855 or WP_003607447.1.
- AMP + GTP <-> ADP + GDP in the cytoplasm. Adentylate Kinase (GTP) (EC 2.7.4.10, 2.7.4.4), encoded by 1256199.3.1001_17.peg.
- ATP -> 3,5-cyclic AMP(1-) + Diphosphate in the cytoplasm. Adenylate Cyclase (EC 4.6.1.1), encoded by WP_003606888.1 or LPP74_RS11160 or LPP74_RS11160 or WP_003606888.1.
- Adenosine + ATP -> ADP + AMP + H+ in the cytoplasm. Adenosine Kinase (EC 2.7.1.20, 2.7.1.74), encoded by WP_003588073.1 or LPP74_RS03205.
- ADPribose + H2O -> AMP + 2 H+ + alpha-D-Ribose 5-phosphate in the cytoplasm. ADPribose Diphosphatase (EC 3.6.1.13), encoded by WP_003584419.1 or WP_003588860.1 or WP_016365123.1 or LPP74_RS01230 or WP_003576527.1 or LPP74_RS08850 or WP_003572982.1 or WP_003591452.1 or LPP74_RS06910.
- H2O + adenosine 3,5-bismonophosphate(4-) -> AMP + phosphate in the cytoplasm. 3, 5-Bisphosphate Nucleotidase (EC 3.1.3.7, 3.1.3.97), no gene assigned.
- ATP + Cytidine -> ADP + CMP + H+ in the cytoplasm. ATPcytidine 5-Phosphotransferase (EC 2.7.1.213, 2.7.1.48), encoded by LPP74_RS04450 or WP_003575382.1.
- Cytidine + GTP -> CMP + GDP + H+ in the cytoplasm. cytidine kinase (GTP) (EC 2.7.1.213, 2.7.1.48), encoded by LPP74_RS04450 or WP_003575382.1.
- ATP + CMP <-> ADP + CDP in the cytoplasm. Cytidylate Kinase (CMP) (EC 2.7.4.14, 2.7.4.25), encoded by LPP74_RS06965 or WP_003565355.1.
- AMP + CTP <-> ADP + CDP in the cytoplasm. adenylate kinase (CTP), encoded by 1256199.3.1001_17.peg.
- ATP + CDP <-> ADP + CTP in the cytoplasm. Nucleoside-Diphosphate Kinase (ATP:CDP) (EC 2.7.4.6), encoded by LPP74_RS07780 or WP_003569272.1.
- CTP + Reduced thioredoxin -> dCTP + H2O + Oxidized thioredoxin in the cytoplasm. ribonucleoside-triphosphate reductase (CTP) (EC 1.17.4.2), encoded by LPP74_RS07495.
- AMP + dCTP <-> ADP + dCDP in the cytoplasm. adenylate kinase (dCTP), encoded by 1256199.3.1001_17.peg.
- ATP + dCMP <-> ADP + dCDP in the cytoplasm. Cytidylate Kinase (dCMP) (EC 2.7.4.13, 2.7.4.14, 2.7.4.25), encoded by LPP74_RS06965 or WP_003565355.1.
- ATP + dCDP <-> ADP + dCTP in the cytoplasm. Nucleoside-Diphosphate Kinase (ATP:dCDP) (EC 2.7.4.6), encoded by LPP74_RS07780 or WP_003569272.1.
- CDP + Reduced thioredoxin -> dCDP + H2O + Oxidized thioredoxin in the cytoplasm. Ribonucleoside-Diphosphate Reductase (CDP) (EC 1.17.4.1), encoded by (LPP74_RS01570 or LPP74_RS01470) and (WP_003586772.1 or LPP74_RS01475 or LPP74_RS07825) and (LPP74_RS01465 or LPP74_RS01565).
- 2-deoxyadenosine + H2O + H+ -> Deoxyinosine + Ammonium in the cytoplasm. Deoxyadenosine Deaminase (EC 3.5.4.4), encoded by LPP74_RS04805 or WP_003606603.1.
- ATP + 2-deoxyadenosine -> ADP + dAMP(2-) + H+ in the cytoplasm. Deoxyadenosine Kinase (EC 2.7.1.145, 2.7.1.74, 2.7.1.76), encoded by LPP74_RS01370 and LPP74_RS01370.
- ATP + dAMP(2-) <-> ADP + dADP in the cytoplasm. ATP:AMP Phosphotransferase Ec:2.7.4.11, encoded by WP_003607447.1 or LPP74_RS09855.
- AMP + dATP <-> ADP + dADP in the cytoplasm. adenylate kinase (dATP), encoded by 1256199.3.1001_17.peg.
- dATP + GMP <-> dADP + GDP in the cytoplasm. guanylate kinase (GMPdATP) (EC 2.7.4.8), encoded by WP_003585182.1 or LPP74_RS03805 or LPP74_RS12775 or WP_003564691.1.
- ATP + dADP <-> ADP + dATP in the cytoplasm. Nucleoside-Diphosphate Kinase (ATP:dADP) (EC 2.7.4.6), encoded by LPP74_RS07780 or WP_003569272.1.
- ATP + Deoxyuridine -> ADP + dUMP + H+ in the cytoplasm. Deoxyuridine Kinase (ATP:Deoxyuridine) (EC 2.7.1.145, 2.7.1.21), encoded by LPP74_RS10365 or WP_003569954.1.
- dUMP + 5,10-Methylenetetrahydrofolate -> 7,8-Dihydrofolate + dTMP in the cytoplasm. Thymidylate Synthase (EC 2.1.1.45), encoded by 1256199.3.1627_20.peg.
- ATP + dTMP -> ADP + dTDP in the cytoplasm. DTMP Kinase (EC 2.7.4.12, 2.7.4.13, 2.7.4.9), encoded by WP_003580656.1 or LPP74_RS09255.
- AMP + dTTP <-> ADP + dTDP in the cytoplasm. adenylate kinase (dTTP), encoded by 1256199.3.1001_17.peg.
- ATP + dTDP <-> ADP + dTTP in the cytoplasm. Nucleoside-Diphosphate Kinase (ATP:dTDP) (EC 2.7.4.6), encoded by LPP74_RS07780 or WP_003569272.1.
- ATP + dUMP <-> ADP + dUDP in the cytoplasm. ATP:dUMP Phosphotransferase (EC 3.2.1.18), encoded by WP_003564691.1 or LPP74_RS03805 or LPP74_RS12775 or WP_003585182.1.
- AMP + dUTP <-> ADP + dUDP in the cytoplasm. adenylate kinase (dUTP), encoded by 1256199.3.1001_17.peg.
- ATP + dUDP <-> ADP + dUTP in the cytoplasm. Nucleoside-Diphosphate Kinase (ATP:dUDP) (EC 2.7.4.6), encoded by LPP74_RS07780 or WP_003569272.1.
- Deoxyuridine + phosphate <-> 2-Deoxy-D-ribose 1-phosphate + uracil in the cytoplasm. Deoxyuridine Phosphorylase (EC 2.4.2.1, 2.4.2.2, 2.4.2.3, 2.4.2.4), encoded by LPP74_RS11545 or WP_003606602.1 or LPP74_RS04810 or WP_003586589.1.
- H2O + Inosine -> Hypoxanthine + D-ribose in the cytoplasm. Inosine hydrolase (EC 3.2.2.8), encoded by WP_003565891.1.
- ATP + GDP <-> ADP + GTP in the cytoplasm. Nucleoside-Diphosphate Kinase (ATP:GDP) (EC 2.7.4.6), encoded by LPP74_RS07780 or WP_003569272.1.
- ATP + dIDP <-> ADP + dITP(4-) in the cytoplasm. Nucleoside-Diphosphate Kinase (ATP:DIDP) (EC 2.7.4.6), encoded by WP_003569272.1.
- ATP + UDP <-> ADP + UTP in the cytoplasm. Nucleoside-Diphosphate Kinase (ATP:UDP) (EC 2.7.4.6), encoded by 1256199.3.1459_16.peg.
- ATP + Ammonium + UTP -> ADP + CTP + 2 H+ + phosphate in the cytoplasm. CTP Synthase (NH3) (EC 6.3.4.2), encoded by LPP74_RS10865 or LPP74_RS13590 or WP_003568202.1.
- Cytidine + UTP -> CMP + H+ + UDP in the cytoplasm. UTPcytidine 5-phosphotransferase (EC 2.7.1.48), encoded by LPP74_RS04450 or WP_003575382.1.
- Reduced thioredoxin + UTP -> dUTP + H2O + Oxidized thioredoxin in the cytoplasm. ribonucleoside-triphosphate reductase (UTP) (EC 1.17.4.2), encoded by LPP74_RS07495.
- AMP + UTP <-> ADP + UDP in the cytoplasm. Uridine triphosphate:AMP phosphotransferase (EC 2.7.4.10), encoded by 1256199.3.1001_17.peg.
- ATP + Nucleoside phosphate <-> ADP + Nucleoside diphosphate in the cytoplasm. ATP:nucleoside-phosphate phosphotransferase, encoded by WP_003585182.1 or LPP74_RS03805 or LPP74_RS12775 or WP_003564691.1.
- Adenosine + phosphate <-> Adenine + alpha-D-Ribose 1-phosphate in the cytoplasm. Purine-Nucleoside Phosphorylase (Adenosine) (EC 2.4.2.1), encoded by LPP74_RS11545 or WP_003586589.1.
- phosphate + xanthosine <-> alpha-D-Ribose 1-phosphate + Xanthine in the cytoplasm. Purine-Nucleoside Phosphorylase (Xanthosine) (EC 2.4.2.-, 2.4.2.1), encoded by LPP74_RS11545 or WP_003586589.1.
- ADP + Reduced thioredoxin -> dADP + H2O + Oxidized thioredoxin in the cytoplasm. Ribonucleoside-Diphosphate Reductase (ADP) (EC 1.17.4.1), encoded by (WP_003586772.1 or LPP74_RS01475 or LPP74_RS07825) and (LPP74_RS01565 or LPP74_RS01465) and (LPP74_RS01470 or LPP74_RS01570).
- GDP + Reduced thioredoxin -> dGDP + H2O + Oxidized thioredoxin in the cytoplasm. Ribonucleoside-Diphosphate Reductase (GDP) (EC 1.17.4.1), encoded by (LPP74_RS01475 or LPP74_RS07825 or WP_003586772.1) and (LPP74_RS01565 or LPP74_RS01465) and (LPP74_RS01470 or LPP74_RS01570).
- AMP + dGTP <-> ADP + dGDP in the cytoplasm. adenylate kinase (dGTP), encoded by 1256199.3.1001_17.peg.
- ATP + dGMP <-> ADP + dGDP in the cytoplasm. Deoxyguanylate Kinase (dGMP:ATP) (EC 2.7.4.12, 2.7.4.13, 2.7.4.8), encoded by WP_003585182.1 or LPP74_RS03805 or LPP74_RS12775 or WP_003564691.1 or WP_003564691.1 or WP_003585182.1 or LPP74_RS12775 or LPP74_RS03805.
- ATP + dGDP <-> ADP + dGTP in the cytoplasm. Nucleoside-Diphosphate Kinase (ATP:dGDP) (EC 2.7.4.6), encoded by LPP74_RS07780 or WP_003569272.1.
- Reduced thioredoxin + UDP -> dUDP + H2O + Oxidized thioredoxin in the cytoplasm. Ribonucleoside-Diphosphate Reductase (UDP) (EC 1.17.4.1), encoded by (LPP74_RS07825 or LPP74_RS01475 or WP_003586772.1) and (LPP74_RS01465 or LPP74_RS01565) and (LPP74_RS01470 or LPP74_RS01570).
- ATP + Reduced thioredoxin -> dATP + H2O + Oxidized thioredoxin in the cytoplasm. ribonucleoside-triphosphate reductase (ATP) (EC 1.17.4.2), encoded by LPP74_RS07495.
- GTP + Reduced thioredoxin -> dGTP + H2O + Oxidized thioredoxin in the cytoplasm. ribonucleoside-triphosphate reductase (GTP) (EC 1.17.4.2), encoded by LPP74_RS07495.
- ATP + Thymidine -> ADP + dTMP + H+ in the cytoplasm. Thymidine Kinase (ATP:Thymidine) (EC 2.7.1.145, 2.7.1.21), encoded by LPP74_RS10365 or WP_003569954.1.
- ATP + UMP <-> ADP + UDP in the cytoplasm. UMP Kinase (EC 2.7.4.14, 2.7.4.22, 2.7.4.4), encoded by WP_003607447.1 or LPP74_RS09855 or WP_003564691.1 or WP_003585182.1 or LPP74_RS03805 or LPP74_RS12775.
- ATP + Deoxyguanosine -> ADP + dGMP + H+ in the cytoplasm. ATP:Deoxyguanosine 5-Phosphotransferase (EC 2.7.1.113), encoded by (LPP74_RS01370 and LPP74_RS01370) or LPP74_RS01370.
- Guanosine + H2O + H+ <-> Ammonium + xanthosine in the cytoplasm. Guanosine Aminohydrolase (EC 3.5.4.15), encoded by WP_003565465.1 or LPP74_RS08890.
- L-aspartate + GTP + IMP -> N6-(1,2-Dicarboxyethyl)-AMP + GDP + 2 H+ + phosphate in the cytoplasm. Adenylosuccinate Synthase (EC 6.3.4.4), encoded by 1256199.3.1508.peg.
- Cytidine + ITP(3-) -> CMP + H+ + IDP(3-) in the cytoplasm. ITPcytidine 5-phosphotransferase (EC 2.7.4.14), encoded by WP_003565355.1 or LPP74_RS06965.
- ATP + IDP(3-) <-> ADP + ITP(3-) in the cytoplasm. Nucleoside-Diphosphate Kinase (ATP:IDP) (EC 2.7.4.6), encoded by LPP74_RS07780 or WP_003569272.1.
- ATP + GMP <-> ADP + GDP in the cytoplasm. Guanylate Kinase (GMP:ATP) (EC 2.7.4.8), encoded by LPP74_RS12775 or LPP74_RS03805 or WP_003585182.1 or WP_003564691.1 or WP_003564691.1 or WP_003585182.1 or LPP74_RS12775 or LPP74_RS03805.
- GMP + 2 H+ + NADPH -> IMP + NADP+ + Ammonium in the cytoplasm. GMP Reductase (EC 1.7.1.7), encoded by 1256199.3.698.peg.
- H2O + IMP + NAD+ -> H+ + NADH + Xanthosine 5-phosphate in the cytoplasm. IMP Dehydrogenase (EC 1.1.1.205), encoded by 1256199.3.320_19.peg.
- ATP + L-glutamine + H2O + Xanthosine 5-phosphate -> AMP + L-glutamate + GMP + 2 H+ + Diphosphate in the cytoplasm. GMP Synthase (EC 6.3.5.2), encoded by 1256199.3.460_17.peg.